One subsystem of AGORA2 Lactobacillus paracasei subsp paracasei Lpp74, a genome-scale metabolic model of Lactobacillus paracasei subsp paracasei Lpp74, version 2.01: 15 reactions and 18 genes.
Reactions are grouped by the subsystem they have in other AGORA2 strains.

reaction | equation | compartment | EC | gene rule | PMID
5aizc decarboxylase | 5-amino-1-(5-phospho-D-ribosyl)imidazole-4-carboxylate + H+ => 5-amino-1-(5-phospho-D-ribosyl)imidazole + CO2 | cytoplasm | 4.1.1.21 | ((LPP74_RS02030 or LPP74_RS05440 or WP_003569875.1) and LPP74_RS02025) or LPP74_RS05440 or LPP74_RS02030 or WP_003569875.1 or LPP74_RS02025 | -
5-Hydroxyisourate amidohydrolase | 5-Hydroxyisourate + H2O <=> 5-Hydroxy-2-oxo-4-ureido-2,5-dihydro-1H-imidazole-5-carboxylate + H+ | cytoplasm | - | WP_003579187.1 or LPP74_RS02470 or WP_003568013.1 | -
2-oxo-4-hydroxy-4-carboxy-5-ureidoimidazoline decarboxylase | 5-Hydroxy-2-oxo-4-ureido-2,5-dihydro-1H-imidazole-5-carboxylate + H+ => Allantoin + CO2 | cytoplasm | 4.1.1.97 | WP_003581415.1 | -
Adenosine Deaminase | Adenosine + H2O + H+ => Inosine + Ammonium | cytoplasm | 3.5.4.4 | WP_003606603.1 or LPP74_RS04805 | -
Purine-Nucleoside Phosphorylase (Inosine) | Inosine + phosphate <=> Hypoxanthine + alpha-D-Ribose 1-phosphate | cytoplasm | 2.4.2.1, 2.4.2.15 | LPP74_RS11545 or WP_003586589.1 | -
Purine-Nucleoside Phosphorylase (Deoxyinosine) | Deoxyinosine + phosphate <=> 2-Deoxy-D-ribose 1-phosphate + Hypoxanthine | cytoplasm | 2.4.2.1, 2.4.2.4 | LPP74_RS11545 or WP_003586589.1 | -
Purine-Nucleoside Phosphorylase (Deoxyadenosine) | 2-deoxyadenosine + phosphate <=> 2-Deoxy-D-ribose 1-phosphate + Adenine | cytoplasm | 2.4.2.1 | LPP74_RS11545 or WP_003586589.1 | -
Purine-Nucleoside Phosphorylase (Deoxyguanosine) | Deoxyguanosine + phosphate <=> 2-Deoxy-D-ribose 1-phosphate + Guanine | cytoplasm | 2.4.2.1, 2.4.2.4 | LPP74_RS11545 or WP_003586589.1 | -
Guanine Deaminase | Guanine + H2O + H+ => Ammonium + Xanthine | cytoplasm | 3.5.4.3 | LPP74_RS04805 or WP_003606603.1 | -
Xanthine hydrolysis | H2O + Xanthine <=> 5-Ureido-4-imidazole carboxylate + H+ | cytoplasm | - | LPP74_RS09150 | -
xanthine phosphoribosyltransferase | 5-Phospho-alpha-D-ribose 1-diphosphate + Xanthine => Diphosphate + Xanthosine 5-phosphate | cytoplasm | 2.4.2.22, 2.4.2.8 | LPP74_RS05565 or LPP74_RS05450 or WP_003566514.1 | -
Purine-Nucleoside Phosphorylase (Guanosine) | Guanosine + phosphate <=> Guanine + alpha-D-Ribose 1-phosphate | cytoplasm | 2.4.2.1, 2.4.2.15 | LPP74_RS11545 or WP_003586589.1 | -
Purine nucleoside:orthophosphate ribosyltransferase | Nebularine + phosphate <=> Purine + alpha-D-Ribose 1-phosphate | cytoplasm | - | WP_003586589.1 | -
Urate-3-ribonucleoside:orthophosphate D-ribosyltransferase | phosphate + Urate-3-ribonucleoside <=> alpha-D-Ribose 1-phosphate + Urate | cytoplasm | - | LPP74_RS04810 or WP_003606602.1 | -
N-Formiminoglycine hydroxylase | N-Formimidoylglycine <=> 4-Imidazolone + H2O + H+ | cytoplasm | - | LPP74_RS09150 | -

Subsystem: Purine catabolism